Cysteine and methionine metabolism in Weissella koreensis (strain KACC 15510)
Subsystem of Path2Models BMID000000140539, a genome-scale metabolic model of Weissella koreensis (strain KACC 15510). It holds 5 reactions and 4 genes.
The model assigns no subsystems; reactions are grouped by the KEGG pathway of their KEGG reaction, so a group may be only a fragment of its pathway. Arrows are two-way because the pipeline did not curate directions.

1. Methylthioadenosine methylthioribohydrolase, EC 3.2.2.16, 3.2.2.9
   adenine + 5-S-methyl-5-thio-alpha-D-ribofuranose ⇌ 5'-S-methyl-5'-thioadenosine + H2O  (intracellular)
   Genes: WKK_RS05785 [WKK_05605] or MetaCyc_GH3T_1185_MONOMER

2. S-methyl-5'-thioadenosine:phosphate S-methyl-5-thio-alpha-D-ribosyl-transferase, EC 2.4.2.28
   adenine + S-methyl-5-thio-alpha-D-ribose 1-phosphate(2-) ⇌ 5'-S-methyl-5'-thioadenosine + phosphate  (intracellular)
   Genes: MetaCyc_GH3T_1185_MONOMER

3. ATP:L-methionine S-adenosyltransferase, EC 2.5.1.6
   H2O + ATP + L-methionine zwitterion ⇌ diphosphate(3-) + S-adenosyl-L-methionine + phosphate  (intracellular)
   Genes: metK [WKK_03065] or MetaCyc_GH3T_627_MONOMER

4. S-Adenosyl-L-homocysteine homocysteinylribohydrolase, EC 3.2.2.9
   adenine + S-(5-deoxy-D-ribos-5-yl)-L-homocysteine zwitterion ⇌ S-adenosyl-L-homocysteine + H2O  (intracellular)
   Genes: WKK_RS05785 [WKK_05605]

5. 5-Methyltetrahydrofolate:L-homocysteine S-methyltransferase, EC 2.1.1.13, 2.1.1.14
   L-methionine zwitterion + (6S)-5,6,7,8-tetrahydrofolate ⇌ homocysteine zwitterion + 5-methyltetrahydrofolate(2-)  (intracellular)

Genes: WKK_RS05785, MetaCyc_GH3T_1185_MONOMER, metK, MetaCyc_GH3T_627_MONOMER